Alanine and aspartate metabolism in Citrobacter sp KTE30
Subsystem of AGORA2 Citrobacter sp KTE30, a genome-scale metabolic model of Citrobacter sp KTE30, version 2.01. It holds 10 reactions and 13 genes.

reaction | equation | compartment | EC | gene rule | PMID
Alanine Racemase | L-alanine ⇌ D-alanine | cytosol | 5.1.1.1 | WC1_RS12355 or WC1_RS11355 or WC1_RS22270 | -
D-alanine--D-alanine ligase (EC 6.3.2.4) | 2 D-alanine + ATP → ADP + D-Alanyl-D-alanine + proton + hydrogenphosphate | cytosol | 6.3.2.4 | - | -
D-Amino acid dehydrogenase | D-alanine + Flavin adenine dinucleotide oxidized + Water → Flavin adenine dinucleotide reduced + Ammonium + Pyruvate | cytosol | 1.4.99.1 | WC1_RS11350 | -
Argininosuccinate Lyase | N(omega)-(L-Arginino)succinate ⇌ L-arginine + Fumarate | cytosol | 4.3.2.1 | WC1_RS00250 | -
Argininosuccinate Synthase | L-aspartate + ATP + L-citrulline → AMP + N(omega)-(L-Arginino)succinate + proton + Diphosphate | cytosol | 6.3.4.5 | WC1_RS03940 | -
Asparagine Synthase (Glutamine-Hydrolysing) | L-aspartate + ATP + L-glutamine + Water → AMP + L-asparagine + L-glutamate + proton + Diphosphate | cytosol | 6.3.5.4 | WC1_RS17265 | -
L-Asparagine Amidohydrolase / Cyanoamino Acid Metabolism / Nitrogen Metabolism Ec:3.5.1.1 Ec:3.5.1.38 | L-asparagine + Water → L-aspartate + Ammonium | cytosol | 3.5.1.38 | WC1_RS04975 | -
asparagine synthetase | L-aspartate + ATP + Ammonium → AMP + L-asparagine + proton + Diphosphate | cytosol | 6.3.1.1 | WC1_RS01275 | -
L-aspartase | L-aspartate → Fumarate + Ammonium | cytosol | 4.3.1.1 | WC1_RS21830 | -
Aspartate Transaminase | 2-Oxoglutarate + L-aspartate ⇌ L-glutamate + Oxaloacetate | cytosol | 2.6.1.1 | WC1_RS18240 or WC1_RS19100 or WC1_RS16075 | -

Genes: WC1_RS12355, WC1_RS11355, WC1_RS22270, WC1_RS00250, WC1_RS03940, WC1_RS17265, WC1_RS01275, WC1_RS21830, WC1_RS18240, WC1_RS19100, WC1_RS16075, WC1_RS11350, WC1_RS04975